pyruvate fermentation to butanol I in Faecalibacterium prausnitzii
Subsystem of Generated by homology with MetaCyc database (JunGeng/Microbiota-D3), a genome-scale metabolic model of Faecalibacterium prausnitzii. It holds 6 reactions and 6 genes.

reaction | equation | compartment | EC | gene rule | PMID
ENZRXN-201-RXN: butanal reductase;butanal reducatase;butanol dehydrogenase | butan-1-ol + NADP+ ⇌ butan-1-al + NADPH + H+ | system | 1.1.1.2 | WP_005934526.1 | -
BUTYRYL-COA-DEHYDROGENASE-RXN: butyryl-CoA dehydrogenase;butanoyl-CoA dehydrogenase | butanoyl-CoA + ETF-Oxidized + H+ ⇌ crotonyl-CoA + ETF-Reduced | system | 1.3.8.1 | WP_005932748.1 | 13130521, 13319294, 13130522, 7601336
RXN-11667: crotonyl-CoA hydratase;(S)-3-hydroxybutanoyl-CoA hydratase;crotonase;(S)-3-hydroxybutanoyl-CoA hydro-lyase (crotonoyl-CoA-forming);3-hydroxybutyryl-CoA dehydratase | (S)-3-hydroxybutanoyl-CoA ⇌ crotonyl-CoA + H2O | system | 4.2.1.150 | WP_005932744.1 | -
PYRUFLAVREDUCT-RXN: pyruvate synthase;pyruvate:ferredoxin oxidoreductase;pyruvate ferredoxin oxidoreductase;pyruvate-ferredoxin oxidoreductase | CoA + 2 Oxidized-ferredoxins + pyruvate ⇌ acetyl-CoA + CO2 + H+ + 2 Reduced-ferredoxins | system | 1.2.7.1 | WP_005929090.1 | -
ACETYL-COA-ACETYLTRANSFER-RXN: acetyl-CoA C-acetyltransferase;acetoacetyl-CoA thiolase;acetyl-CoA acetyltransferase;acetoacetyl-CoA beta-ketothiolase | 2 acetyl-CoA ⇌ acetoacetyl-CoA + CoA | system | 2.3.1.9 | WP_005932742.1 | -
RXN-11662: (S)-3-hydroxybutyryl-CoA dehydrogenase;hydroxybutyryl-coA dehydrogenase;(S)-3-hydroxybutanoyl-CoA dehydrogeanse | NAD+ + (S)-3-hydroxybutanoyl-CoA ⇌ acetoacetyl-CoA + NADH + H+ | system | 1.1.1.35 | WP_005932746.1 | -

Genes: WP_005934526.1, WP_005932742.1, WP_005932748.1, WP_005929090.1, WP_005932744.1, WP_005932746.1